Lactobacillus coryniformis subsp. coryniformis strain CRL 1001 (Tjmoutinho/Lactobacillus): Drug metabolism - cytochrome P450
Organism: Loigolactobacillus coryniformis
3 reactions and 5 genes.
The model file names no subsystems; reactions are grouped by the subsystem or pathway that their identifiers have in BiGG, VMH, KEGG or MetaCyc, so a group may be only a fragment of its pathway.

1. 4-hydroxy-5-phenyltetrahydro-1,3-oxazin-2-one:NAD+ oxidoreductase (rxn11838_c), EC 1.1.1.1
   NAD + 4-Hydroxy-5-phenyltetrahydro-1,3-oxazin-2-one <=> NADH + H+ + 5-Phenyl-1,3-oxazinane-2,4-dione  (cytosol)
   Genes: 115541_._4_._peg_._1211 or 115541_._4_._peg_._1440 or 115541_._4_._peg_._2559 or 115541_._4_._peg_._3259 or 115541_._4_._peg_._3487

2. alcophosphamide:NAD+ oxidoreductase (rxn11809_c), EC 1.1.1.1
   NADH + H+ + Aldophosphamide <=> NAD + Alcophosphamide  (cytosol)
   Genes: 115541_._4_._peg_._1211 or 115541_._4_._peg_._1440 or 115541_._4_._peg_._2559 or 115541_._4_._peg_._3259 or 115541_._4_._peg_._3487

3. 2-phenyl-1,3-propanediol monocarbamate:NAD+ oxidoreductase (rxn11834_c), EC 1.1.1.1
   NAD + 2-Phenyl-1,3-propanediol monocarbamate <=> NADH + H+ + 3-Carbamoyl-2-phenylpropionaldehyde  (cytosol)
   Genes: 115541_._4_._peg_._1211 or 115541_._4_._peg_._1440 or 115541_._4_._peg_._2559 or 115541_._4_._peg_._3259 or 115541_._4_._peg_._3487

Genes: 115541_._4_._peg_._1211, 115541_._4_._peg_._1440, 115541_._4_._peg_._2559, 115541_._4_._peg_._3259, 115541_._4_._peg_._3487